Pathway: Carbon fixation pathways in prokaryotes - Janthinobacterium sp. Marseille
KEGG pathway mms00720
Organism: Janthinobacterium sp. Marseille (Prokaryotes > Bacteria > Betaproteobacteria > Janthinobacterium)
Genes are placed on KEGG's reference pathway by orthology. The organism may not use every step.
Only part of this genome's gene assignments is listed here.
Class: Metabolism > Energy metabolism

Carbon fixation is an important pathway for autotrophs living in various environments. Plants and cyanobacteria fix CO2 as organic compounds using solar energy mainly by the reductive pentose phosphate cycle (also called Calvin cycle, Calvin-Benson cycle, or Calvin-Benson-Bassham cycle). There are, at least, five additional carbon fixation pathways known to exist in autotrophic bacteria and archaea, which differ in reducing compounds, energy source, and oxygen sensitivity of enzymes. (i) The reductive citric acid cycle (Arnon-Buchanan cycle) is found in microaerophiles and anaerobes, such as green sulfur bacteria. In one complete turn of this cycle, four molecules of CO2 are fixed by the enzymes that are sensitive to oxygen, resulting in the production of one molecule of oxaloacetate, which is itself an intermediate of the cycle. (ii) The reductive acetyl-CoA pathway (Wood-Ljungdahl pathway) is found in strictly anaerobic bacteria and archaea (Proteobacteria, Planctomycetes, Spirochaetes, and Euryarchaeota), some of which are methane-forming. A bifunctional enzyme, carbon monoxide dehydrogenase/acetyl-CoA synthase, catalyzes the reactions from CO2 to CO and from CO2 to a methyl group, and then to generate acetyl-CoA. (iii) The 3-hydroxypropionate bicycle is found in some green non-sulphur bacteria of the family Chloroflexaceae. In one complete turn of this bicycle, three molecules of bicarbonate are converted into one molecule of pyruvate. In addition, this bicycle provides the secondary benefit of useful intermediates for biosynthesis: acetyl-CoA, glyoxylate, and succinyl-CoA. (iv) The hydroxypropionate-hydroxybutyrate cycle is found in aerobic Crenarchaeota, Acidianus, Metallosphaera, and Sulfolobales. Some of the intermediates and the carboxylation reactions are the same as in the 3-hydroxypropionate bicycle. One complete turn of this cycle generates two molecules of acetyl-CoA, one of which is reutilized in the the cycle and the other is removed for cell material biosynthesis. (v) The dicarboxylate-hydroxybutyrate cycle was named after its intermediates: succinate (a kind of dicarboxylate) and hydroxybutyrate. This cycle has been found only in Ignicoccus hospitals, a strictly anaerobic hyperthermophilic archaea. Recent genome study suggests that this cycle may exist in Desulfurococcales (to which Ignicoccus belongs) and Thermoproteales (a taxon close to the origin of archaea). The first half of the cycle, from acetyl-CoA to succinate-CoA, corresponds to the reductive citric acid cycle and the latter half of the cycle, from succinate-CoA to two molecules of acetyl-CoA, corresponds to the hydroxypropionate-hydroxybutyrate cycle.

## Reductive citrate cycle (Arnon-Buchanan cycle) (module M00173, partly present)
Step 1: Acetyl-CoA => Pyruvate. Reaction R01196 or R10866.
Step 2: Pyruvate => Phosphoenolpyruvate. ATP + Pyruvate + H2O <=> AMP + Phosphoenolpyruvate + Orthophosphate (R00199, EC 2.7.9.2). Catalysed by pyruvate, water dikinase: ppsA (mma_2041).
Step 3: Phosphoenolpyruvate => Oxaloacetate. Orthophosphate + Oxaloacetate <=> H2O + Phosphoenolpyruvate + CO2 (R00345, EC 4.1.1.31). Catalysed by phosphoenolpyruvate carboxylase: ppc (mma_1141).
Step 4: Oxaloacetate => (S)-Malate. (S)-Malate + NAD+ <=> Oxaloacetate + NADH + H+ (R00342, EC 1.1.1.37). Catalysed by malate dehydrogenase: mdh (mma_1504).
Step 5: (S)-Malate <=> Fumarate. (S)-Malate <=> Fumarate + H2O (R01082, EC 4.2.1.2). Catalysed by fumarate hydratase, class I: fumB (mma_0880); fumarate hydratase, class II: fumC (mma_2613).
Step 6: Fumarate <=> Succinate. Quinone + Succinate <=> Hydroquinone + Fumarate (R02164, EC 1.3.5.1). Catalysed by succinate dehydrogenase flavoprotein subunit: sdhA (mma_1508); succinate dehydrogenase iron-sulfur subunit: sdhB (mma_1509); succinate dehydrogenase cytochrome b subunit: sdhC (mma_1506); succinate dehydrogenase membrane anchor subunit: sdhD (mma_1507).
Step 7: Succinate => Succinyl-CoA. ATP + Succinate + CoA <=> ADP + Orthophosphate + Succinyl-CoA (R00405, EC 6.2.1.5). Catalysed by succinyl-CoA synthetase alpha subunit: sucD (mma_0391); succinyl-CoA synthetase beta subunit: sucC (mma_0390).
Step 8: Succinyl-CoA => 2-Oxoglutarate. Reaction R01197.
Step 9: 2-Oxoglutarate => Isocitrate. Isocitrate + NADP+ <=> 2-Oxoglutarate + CO2 + NADPH + H+ (R00267, EC 1.1.1.42). Catalysed by isocitrate dehydrogenase: icd (mma_3692).
Step 10: Isocitrate => cis-Aconitate. Isocitrate <=> cis-Aconitate + H2O (R01900, EC 4.2.1.3). Catalysed by aconitate hydratase A / 2-methylisocitrate dehydratase: acnA (mma_1501).
Step 11: cis-Aconitate => Citrate. Citrate <=> cis-Aconitate + H2O (R01325, EC 4.2.1.3). Catalysed by aconitate hydratase A / 2-methylisocitrate dehydratase: acnA.
Step 12: Citrate => (3S)-Citryl-CoA. Reaction R01322.
Step 13: (3S)-Citryl-CoA => Oxaloacetate + Acetyl-CoA. Reaction R00354.

## Further reactions
  Acetyl-CoA => Malonyl-CoA. ATP + Acetyl-CoA + HCO3- <=> ADP + Orthophosphate + Malonyl-CoA (R00742, EC 6.4.1.2). Catalysed by acetyl-CoA carboxylase, biotin carboxylase subunit: accC (mma_2972); acetyl-CoA carboxylase carboxyl transferase subunit alpha: accA (mma_2106); acetyl-CoA carboxylase carboxyl transferase subunit beta: accD (mma_2162); acetyl-CoA carboxylase biotin carboxyl carrier protein: fabE (mma_2971).
  (S)-Methylmalonyl-CoA => (R)-Methylmalonyl-CoA. (R)-Methylmalonyl-CoA <=> (S)-Methylmalonyl-CoA (R02765, EC 5.1.99.1). Catalysed by methylmalonyl-CoA/ethylmalonyl-CoA epimerase: mma_1881.
  Acetoacetyl-CoA => Acetyl-CoA. 2 Acetyl-CoA <=> CoA + Acetoacetyl-CoA (R00238, EC 2.3.1.9). Catalysed by acetyl-CoA C-acetyltransferase: atoB (mma_0555).
  10-Formyltetrahydrofolate => 5,10-Methenyltetrahydrofolate. 5,10-Methenyltetrahydrofolate + H2O <=> 10-Formyltetrahydrofolate + H+ (R01655, EC 3.5.4.9). Catalysed by methylenetetrahydrofolate dehydrogenase (NADP+) / methenyltetrahydrofolate cyclohydrolase: folD (mma_0672).
  5,10-Methenyltetrahydrofolate => 5,10-Methylenetetrahydrofolate. 5,10-Methylenetetrahydrofolate + NADP+ <=> 5,10-Methenyltetrahydrofolate + NADPH (R01220, EC 1.5.1.5). Catalysed by methylenetetrahydrofolate dehydrogenase (NADP+) / methenyltetrahydrofolate cyclohydrolase: folD.
  5,10-Methylenetetrahydrofolate => 5-Methyltetrahydrofolate. 5-Methyltetrahydrofolate + NAD+ <=> 5,10-Methylenetetrahydrofolate + NADH + H+ (R07168, EC 1.5.1.54). Catalysed by methylenetetrahydrofolate reductase (NADH): metF (mma_3194).
  Acetate => Acetyl-CoA. ATP + Acetate + CoA <=> AMP + Diphosphate + Acetyl-CoA (R00235, EC 6.2.1.1). Catalysed by acetyl-CoA synthetase: acs (mma_0882).
